One subsystem of FNEB7-bin-1 (celawson87/reverseEcology), a genome-scale metabolic model of an organism or community that the file does not name: 12 reactions and 11 genes.
The model file names no subsystems; reactions are grouped by the subsystem or pathway that their identifiers have in BiGG, VMH, KEGG or MetaCyc, so a group may be only a fragment of its pathway.

1. ATP:D-ribose 5-phosphotransferase, EC 2.7.1.15
   ATP + D-Ribose <-> ADP + H+ + ribose-5-phosphate  (cytosol)
   Genes: FNEB7-bin-1_CDS_2135

2. D ribose 5 phosphate aldose ketose isomerase, EC 5.3.1.6
   ribose-5-phosphate <-> D-Ribulose5-phosphate  (cytosol)
   Genes: FNEB7-bin-1_CDS_1697

3. D-Ribulose-5-phosphate 3-epimerase, EC 5.1.3.1
   D-Ribulose5-phosphate <-> D-Xylulose5-phosphate  (cytosol)
   Genes: FNEB7-bin-1_CDS_1928

4. Sedoheptulose 7 phosphate D glyceraldehyde 3 phosphate glycolaldehyde transferase, EC 2.2.1.1
   Glyceraldehyde3-phosphate + Sedoheptulose7-phosphate <-> ribose-5-phosphate + D-Xylulose5-phosphate  (cytosol)
   Genes: FNEB7-bin-1_CDS_2444

5. ATP D ribose 5 phosphate diphosphotransferase, EC 2.7.6.1
   ATP + ribose-5-phosphate <-> AMP + H+ + PRPP  (cytosol)
   Genes: FNEB7-bin-1_CDS_2810

6. 2 deoxy D ribose 5 phosphate acetaldehyde lyase D glyceraldehyde 3 phosphate forming, EC 4.1.2.4
   deoxyribose-5-phosphate <-> Acetaldehyde + Glyceraldehyde3-phosphate  (cytosol)
   Genes: FNEB7-bin-1_CDS_2494

7. sedoheptulose 7 phosphate D glyceraldehyde 3 phosphate glyceronetransferase, EC 2.2.1.2
   Glyceraldehyde3-phosphate + Sedoheptulose7-phosphate <-> D-fructose-6-phosphate + D-Erythrose4-phosphate  (cytosol)
   Genes: FNEB7-bin-1_CDS_2443

8. Deoxyribokinase, EC 2.7.1.15
   ADP + H+ + deoxyribose-5-phosphate <-> ATP + Thyminose  (cytosol)
   Genes: FNEB7-bin-1_CDS_2135

9. beta-D-Glucose-6-phosphate:NADP+ 1-oxoreductase, EC 1.1.1.49
   NADP + beta-D-Glucose 6-phosphate <-> NADPH + H+ + 6-phospho-D-glucono-1-5-lactone  (cytosol)
   Genes: FNEB7-bin-1_CDS_2700

10. 6-Phospho-D-glucono-1,5-lactone lactonohydrolase, EC 3.1.1.31
   H2O + 6-phospho-D-glucono-1-5-lactone -> H+ + 6-Phospho-D-gluconate  (cytosol)
   Genes: FNEB7-bin-1_CDS_2702

11. 6-Phospho-D-gluconate:NADP+ 2-oxidoreductase (decarboxylating), EC 1.1.1.351, 1.1.1.44
   NADP + 6-Phospho-D-gluconate -> NADPH + CO2 + D-Ribulose5-phosphate  (cytosol)
   Genes: FNEB7-bin-1_CDS_2701

12. D-Glucono-1,5-lactone lactonohydrolase, EC 3.1.1.17
   H2O + Gluconolactone -> H+ + GLCN  (cytosol)
   Genes: FNEB7-bin-1_CDS_1734

Subsystem: Pentose phosphate pathway